AGORA2 Pseudomonas aeruginosa 18A: Cholesterol metabolism
Organism: Pseudomonas aeruginosa 18A
4 reactions and 3 genes.
Reactions are grouped by the subsystem they have in other AGORA2 strains.

reaction | equation | compartment | EC | gene rule | PMID
Dimethylallyltranstransferase | Dimethylallyl diphosphate + Isopentenyl diphosphate → Geranyl diphosphate + Diphosphate | cytoplasm | 2.5.1.1 | unknown genes and PA18A_RS08345 | -
Geranyltranstransferase | Geranyl diphosphate + Isopentenyl diphosphate → Farnesyl diphosphate + Diphosphate | cytoplasm | 2.5.1.10 | (PA18A_RS08345 and unknown genes or PA18A_RS08345 | -
Farnesyltranstransferase (Trans, Trans, Cis-Geranylgeranyl Diphosphate-Generating) | Farnesyl diphosphate + Isopentenyl diphosphate → Diphosphate + trans,trans,cis-Geranylgeranyl diphosphate | cytoplasm | 2.5.1.- | PA18A_RS31690 | -
(S)-2,3-epoxysqualene synthase | lanosterol → (S)-2,3-epoxysqualene | cytoplasm | 5.4.99.7 | PA18A_RS25985 | -